# Caprolactam degradation - Acinetobacter baumannii AB0057
KEGG pathway abn00930
Organism: Acinetobacter baumannii AB0057 (Prokaryotes > Bacteria > other Gammaproteobacteria > Acinetobacter)
Genes are placed on KEGG's reference pathway by orthology. The organism may not use every step.
Class: Metabolism > Xenobiotics biodegradation and metabolism

Reactions:
Adipyl-CoA => 5-Carboxy-2-pentenoyl-CoA. Adipyl-CoA + FAD <=> 5-Carboxy-2-pentenoyl-CoA + FADH2 (R06943, EC 1.3.99.-). Catalysed by acyl-CoA dehydrogenase: AB57_1575, AB57_1586.
5-Carboxy-2-pentenoyl-CoA => (3S)-3-Hydroxyadipyl-CoA. 5-Carboxy-2-pentenoyl-CoA + H2O <=> (3S)-3-Hydroxyadipyl-CoA (R06942, EC 4.2.1.17). Catalysed by enoyl-CoA hydratase: AB57_1524, AB57_0148, AB57_1585; 3-hydroxyacyl-CoA dehydrogenase / enoyl-CoA hydratase / 3-hydroxybutyryl-CoA epimerase: AB57_3357; 3-hydroxyacyl-CoA dehydrogenase / enoyl-CoA hydratase / 3-hydroxybutyryl-CoA epimerase / enoyl-CoA isomerase: AB57_0387.
(3S)-3-Hydroxyadipyl-CoA => 3-Oxoadipyl-CoA. (3S)-3-Hydroxyadipyl-CoA + NAD+ <=> 3-Oxoadipyl-CoA + NADH + H+ (R06941, EC 1.1.1.35). Catalysed by 3-hydroxyacyl-CoA dehydrogenase / enoyl-CoA hydratase / 3-hydroxybutyryl-CoA epimerase: AB57_3357; 3-hydroxyacyl-CoA dehydrogenase / enoyl-CoA hydratase / 3-hydroxybutyryl-CoA epimerase / enoyl-CoA isomerase: AB57_0387.
Cyclohexane => Cyclohexanol. Cyclohexane + Oxygen + NADH + H+ <=> Cyclohexanol + NAD+ + H2O (R06945, EC 1.14.15.3). Catalysed by alkane 1-monooxygenase: AB57_1863.
